# Cardiolipin Biosynthesis CL(i-13:0/a-21:0/i-16:0/a-13:0) (SMP0056415, PW057333)

Organism: Homo sapiens
Category: Disease

## Summary
Cardiolipin (CL) is an important component of the inner mitochondrial membrane where it constitutes about 20% of the total lipid composition. It is essential for the optimal function of numerous enzymes that are involved in mitochondrial energy metabolism. (Wikipedia) Cardiolipin biosynthesis occurs mainly in the mitochondria, but there also exists an alternative synthesis route for CDP-diacylglycerol that takes place in the endoplasmic reticulum. This second route may supplement this pathway. All membrane-localized enzymes are coloured dark green in the image. First, dihydroxyacetone phosphate (or glycerone phosphate) from glycolysis is used by the cytosolic enzyme glycerol-3-phosphate dehydrogenase [NAD(+)] to synthesize sn-glycerol 3-phosphate. Second, the mitochondrial outer membrane enzyme glycerol-3-phosphate acyltransferase esterifies an acyl-group to the sn-1 position of sn-glycerol 3-phosphate to form 1-acyl-sn-glycerol 3-phosphate (lysophosphatidic acid or LPA). Third, the enzyme 1-acyl-sn-glycerol-3-phosphate acyltransferase converts LPA into phosphatidic acid (PA or 1,2-diacyl-sn-glycerol 3-phosphate) by esterifying an acyl-group to the sn-2 position of the glycerol backbone. PA is then transferred to the inner mitochondrial membrane to continue cardiolipin synthesis. Fourth, magnesium-dependent phosphatidate cytidylyltransferase catalyzes the conversion of PA into CDP-diacylglycerol. Fifth, CDP-diacylglycerol--glycerol-3-phosphate 3-phosphatidyltransferase synthesizes phosphatidylglycerophosphate (PGP). Sixth, phosphatidylglycerophosphatase and protein-tyrosine phosphatase dephosphorylates PGP to form phosphatidylglycerol (PG). Last, cardiolipin synthase catalyzes the synthesis of cardiolipin by transferring a phosphatidyl group from a second CDP-diacylglycerol to PG. It requires a divalent metal cation cofactor. Newly synthesized cardiolipins undergo remodeling, a process carried out by the enzyme tafazzin. A mutated tafazzin gene disrupts this post-synthetic remodeling and causes Barth syndrome (BTHS), an X-linked human disease (PMID: 16973164). BTHS patients seem to lack acyl specificity and consequently, many potential cardiolipin species can exist (PMID: 16226238).

## Steps
1. NADH + Dihydroxyacetone phosphate + Hydrogen Ion => NAD + Glycerol 3-phosphate; enzyme: Glycerol-3-phosphate dehydrogenase [NAD(+)], cytoplasmic (GPD1)
2. Isotridecanoyl-CoA + Glycerol 3-phosphate => Coenzyme A + LPA(i-13:0/0:0); enzyme: Glycerol-3-phosphate acyltransferase 1, mitochondrial (GPAM)
3. LPA(i-13:0/0:0) + Anteisoheneicosanoyl-CoA => Coenzyme A + PA(i-13:0/a-21:0); enzyme: 1-acyl-sn-glycerol-3-phosphate acyltransferase epsilon (AGPAT5)
4. Cytidine triphosphate + PA(i-13:0/a-21:0) => Pyrophosphate + CDP-DG(i-13:0/a-21:0); enzyme: Phosphatidate cytidylyltransferase 2 (CDS2); EC 2.7.7.41
5. CDP-DG(i-13:0/a-21:0) + Glycerol 3-phosphate => Cytidine monophosphate + PGP(i-13:0/a-21:0); enzyme: CDP-diacylglycerol--glycerol-3-phosphate 3-phosphatidyltransferase, mitochondrial (PGS1); EC 2.7.8.5
6. PGP(i-13:0/a-21:0) + Water => PG(i-13:0/a-21:0) + Phosphate; enzyme: Phosphatidylglycerophosphatase and protein-tyrosine phosphatase 1 (PTPMT1)
7. PG(i-13:0/a-21:0) + CDP-DG(i-16:0/a-13:0) => Cytidine monophosphate + CL(i-13:0/a-21:0/i-16:0/a-13:0); enzyme: Cardiolipin synthase (CRLS1)

## Linked pathways
Glycolysis via Dihydroxyacetone phosphate

## Proteins
Phosphatidate cytidylyltransferase 2 (CDS2, O95674); Cardiolipin synthase (CRLS1, Q9UJA2); CDP-diacylglycerol--glycerol-3-phosphate 3-phosphatidyltransferase, mitochondrial (PGS1, Q32NB8); Glycerol-3-phosphate acyltransferase 1, mitochondrial (GPAM, Q9HCL2); Glycerol-3-phosphate dehydrogenase [NAD(+)], cytoplasmic (GPD1, P21695); Phosphatidylglycerophosphatase and protein-tyrosine phosphatase 1 (PTPMT1, Q8WUK0); 1-acyl-sn-glycerol-3-phosphate acyltransferase epsilon (AGPAT5, Q9NUQ2)

## Metabolites
Anteisoheneicosanoyl-CoA; CDP-DG(i-13:0/a-21:0); CDP-DG(i-16:0/a-13:0); CL(i-13:0/a-21:0/i-16:0/a-13:0); Coenzyme A; Cytidine monophosphate; Cytidine triphosphate; Dihydroxyacetone phosphate; Glycerol 3-phosphate; Hydrogen Ion; Isotridecanoyl-CoA; LPA(i-13:0/0:0); NAD; NADH; PA(i-13:0/a-21:0); PG(i-13:0/a-21:0); PGP(i-13:0/a-21:0); Phosphate; Pyrophosphate; Water

## References
PMID 16678169, PMID 21173190, PMID 22409430, PMID 18238778, PMID 16460752, PMID 24549054, PMID 7772607, PMID 14702039, PMID 17974005